One subsystem of Path2Models BMID000000142339, a genome-scale metabolic model of Mycobacterium canettii CIPT 140070017: 1 reaction and 3 genes.
The model assigns no subsystems; reactions are grouped by the KEGG pathway of their KEGG reaction, so a group may be only a fragment of its pathway. Arrows are two-way because the pipeline did not curate directions.

- H(+) + malonyl-CoA(5-) + ADP + phosphate ⇌ acetyl-CoA(4-) + ATP + bicarbonate in the intracellular. Acetyl-CoA:carbon-dioxide ligase (ADP-forming) (EC 6.4.1.2), encoded by BN45_20197 or BN45_50885 or BN45_60323. KEGG R00742.

Genes: BN45_20197, BN45_50885, BN45_60323

Subsystem: Tetracycline biosynthesis